One subsystem of KBase model GCF_000953195.1, a genome-scale metabolic model of Acholeplasma oculi: 11 reactions and 1 gene.
The model file names no subsystems; reactions are grouped by the subsystem or pathway that their identifiers have in BiGG, VMH, KEGG or MetaCyc, so a group may be only a fragment of its pathway.

1. L-Tyrosine:2-oxoglutarate aminotransferase, EC 2.6.1.1, 2.6.1.5, 2.6.1.57
   2-Oxoglutarate + L-Tyrosine ⇌ L-Glutamate + p-hydroxyphenylpyruvate  (cytosol)
   Genes: VV22_RS07160 or VV22_RS07160
   KEGG R00734

2. rxn03397_c0, EC 2.1.1.201
   S-Adenosyl-L-methionine + 2-Octaprenyl-6-methoxy-1,4-benzoquinone → S-Adenosyl-homocysteine + H+ + 2-Octaprenyl-3-methyl-6-methoxy-1,4-benzoquinone  (cytosol)
   KEGG R04990

3. 2-Octaprenyl-3-methyl-6-methoxy-1,4-benzoquinone ,NADPH2:oxygen oxidoreductase, EC 1.14.13.-
   NADPH + O2 + H+ + 2-Octaprenyl-3-methyl-6-methoxy-1,4-benzoquinone → H2O + NADP + 2-Octaprenyl-3-methyl-5-hydroxy-6-methoxy-1,4-benzoquinone  (cytosol)
   KEGG R06146

4. 3-demethylubiquinone-9 3-o-methyltransferase, EC 2.1.1.64
   S-Adenosyl-L-methionine + 2-Octaprenyl-3-methyl-5-hydroxy-6-methoxy-1,4-benzoquinone → S-Adenosyl-homocysteine + H+ + Ubiquinone-8  (cytosol)
   KEGG R05614

5. all-trans-octaprenyl-diphosphate:4-hydroxybenzoate 3-octaprenyltransferase, EC 2.5.1.-, 2.5.1.39
   4-Hydroxybenzoate + Farnesylfarnesylgeraniol → PPi + H+ + 3-Octaprenyl-4-hydroxybenzoate  (cytosol)
   KEGG R05615

6. 3-octaprenyl-4-hydroxybenzoate carboxy-lyase, EC 4.1.1.-
   H+ + 3-Octaprenyl-4-hydroxybenzoate → CO2 + 2-Octaprenylphenol  (cytosol)
   KEGG R04986

7. S-adenosyl-L-methionine:3-(all-trans-octaprenyl)benzene-1,2-diol 2-O-methyltransferase, EC 2.1.1.222
   S-Adenosyl-L-methionine + 2-Octaprenyl-6-hydroxyphenol → S-Adenosyl-homocysteine + H+ + 2-Octaprenyl-6-methoxyphenol  (cytosol)
   KEGG R04988

8. (1R,6R)-6-hydroxy-2-succinylcyclohexa-2,4-diene-1-carboxylate hydrolyase (2-succinylbenzoate-forming), EC 4.2.1.113
   SHCHC → H2O + Succinylbenzoate  (cytosol)
   KEGG R04031

9. O-Succinylbenzoate:CoA ligase (AMP-forming), EC 6.2.1.26
   ATP + CoA + Succinylbenzoate → PPi + AMP + H+ + Succinylbenzoyl-CoA  (cytosol)
   KEGG R04030

10. O-Succinylbenzoyl-CoA 1,4-dihydroxy-2-naphthoate-lyase, EC 4.1.3.36
   Succinylbenzoyl-CoA → CoA + 1-4-Dihydroxy-2-naphthoate  (cytosol)
   KEGG R04150

11. Chorismate hydroxymutase, EC 5.4.4.2, 5.4.99.6
   Chorismate → Isochorismate  (cytosol)
   KEGG R01717

Subsystem: Ubiquinone and other terpenoid-quinone biosynthesis